Pathway: Pyruvate metabolism - Pectobacterium atrosepticum 21A
KEGG pathway pato00620
Organism: Pectobacterium atrosepticum 21A (Prokaryotes > Bacteria > Enterobacteria > Pectobacterium)
Genes are placed on KEGG's reference pathway by orthology. The organism may not use every step.
Class: Metabolism > Carbohydrate metabolism

[Pyruvate oxidation, pyruvate => acetyl-CoA (module M00307, complete in this genome)]
1) Pyruvate + Thiamin diphosphate => 2-(alpha-Hydroxyethyl)thiamine diphosphate. Pyruvate + Thiamin diphosphate <=> 2-(alpha-Hydroxyethyl)thiamine diphosphate + CO2 (R00014, EC 1.2.4.1). Catalysed by pyruvate dehydrogenase E1 component: aceE (GZ59_37840).
2) 2-(alpha-Hydroxyethyl)thiamine diphosphate + Enzyme N6-(lipoyl)lysine <=> [Dihydrolipoyllysine-residue acetyltransferase] S-acetyldihydrolipoyllysine + Thiamin diphosphate (R03270, EC 1.2.4.1). Catalysed by pyruvate dehydrogenase E1 component: aceE.
3) [Dihydrolipoyllysine-residue acetyltransferase] S-acetyldihydrolipoyllysine <=> Acetyl-CoA + Enzyme N6-(dihydrolipoyl)lysine. Acetyl-CoA + Enzyme N6-(dihydrolipoyl)lysine <=> CoA + [Dihydrolipoyllysine-residue acetyltransferase] S-acetyldihydrolipoyllysine (R02569, EC 2.3.1.12). Catalysed by pyruvate dehydrogenase E2 component (dihydrolipoyllysine-residue acetyltransferase): GZ59_37830.
- Alternative to steps 1-3: Pyruvate => Acetyl-CoA. Pyruvate + CoA + NAD+ <=> Acetyl-CoA + CO2 + NADH + H+ (R00209, EC 1.2.1.104). Catalysed by pyruvate dehydrogenase E1 component: aceE; dihydrolipoyl dehydrogenase: lpdA (GZ59_37820); pyruvate dehydrogenase E2 component (dihydrolipoyllysine-residue acetyltransferase): GZ59_37830. Alternatively: 2 Reduced ferredoxin + Acetyl-CoA + CO2 + 2 H+ <=> 2 Oxidized ferredoxin + Pyruvate + CoA (R01196, EC 1.2.7.1). Catalysed by pyruvate-ferredoxin/flavodoxin oxidoreductase: nifJ (GZ59_29610), GZ59_07290. Alternatively: Pyruvate + CoA + Oxidized flavodoxin <=> Acetyl-CoA + CO2 + Reduced flavodoxin (R10866, EC 1.2.8.1). Catalysed by pyruvate-ferredoxin/flavodoxin oxidoreductase: nifJ, GZ59_07290.
4) Enzyme N6-(dihydrolipoyl)lysine <=> Enzyme N6-(lipoyl)lysine. Enzyme N6-(dihydrolipoyl)lysine + NAD+ <=> Enzyme N6-(lipoyl)lysine + NADH + H+ (R07618, EC 1.8.1.4). Catalysed by dihydrolipoyl dehydrogenase: lpdA.

[Phosphate acetyltransferase-acetate kinase pathway, acetyl-CoA => acetate (module M00579, complete in this genome)]
1) Acetyl-CoA <=> Acetyl phosphate. Acetyl-CoA + Orthophosphate <=> CoA + Acetyl phosphate (R00230, EC 2.3.1.8). Catalysed by phosphate acetyltransferase: pta (GZ59_30450).
2) Acetyl phosphate <=> Acetate. ATP + Acetate <=> ADP + Acetyl phosphate (R00315, EC 2.7.2.1). Catalysed by acetate kinase: ackA (GZ59_30440).

[CAM (Crassulacean acid metabolism), dark (module M00168, complete in this genome)]
1) Phosphoenolpyruvate + CO2 => Oxaloacetate. Orthophosphate + Oxaloacetate <=> H2O + Phosphoenolpyruvate + CO2 (R00345, EC 4.1.1.31). Catalysed by phosphoenolpyruvate carboxylase: ppc (GZ59_01990).
2) Oxaloacetate <=> (S)-Malate. (S)-Malate + NAD+ <=> Oxaloacetate + NADH + H+ (R00342, EC 1.1.1.37). Catalysed by malate dehydrogenase: mdh (GZ59_05880).

[Further reactions]
- (S)-Malate <=> Pyruvate + CO2. (S)-Malate + NADP+ <=> Pyruvate + CO2 + NADPH + H+ (R00216, EC 1.1.1.40). Catalysed by malate dehydrogenase (oxaloacetate-decarboxylating)(NADP+): maeB (GZ59_08070).
- Pyruvate <=> Phosphoenolpyruvate. ATP + Pyruvate + H2O <=> AMP + Phosphoenolpyruvate + Orthophosphate (R00199, EC 2.7.9.2). Catalysed by pyruvate, water dikinase: ppsA (GZ59_27510).
- Phosphoenolpyruvate => Pyruvate. ATP + Pyruvate <=> ADP + Phosphoenolpyruvate (R00200, EC 2.7.1.40). Catalysed by pyruvate kinase: GZ59_27360, pykA (GZ59_20750).
- Acetyl phosphate => Acetate. Acetyl phosphate + H2O <=> Acetate + Orthophosphate (R00317, EC 3.6.1.7). Catalysed by acylphosphatase: GZ59_28410.
- Acetyl-CoA + Formate <=> Pyruvate. Acetyl-CoA + Formate <=> CoA + Pyruvate (R00212, EC 2.3.1.54). Catalysed by formate C-acetyltransferase: pflB (GZ59_19630).
- Acetate <=> Acetyl adenylate. ATP + Acetate <=> Diphosphate + Acetyl adenylate (R00316, EC 6.2.1.1). Catalysed by acetyl-CoA synthetase: GZ59_07150.
- Acetyl adenylate <=> Acetyl-CoA. Acetyl adenylate + CoA <=> AMP + Acetyl-CoA (R00236, EC 6.2.1.1). Catalysed by acetyl-CoA synthetase: GZ59_07150.
- Acetyl-CoA => Acetoacetyl-CoA. 2 Acetyl-CoA <=> CoA + Acetoacetyl-CoA (R00238, EC 2.3.1.9). Catalysed by acetyl-CoA C-acetyltransferase: atoB (GZ59_13080).
- Acetyl-CoA => (R)-2-Hydroxybutane-1,2,4-tricarboxylate. Acetyl-CoA + H2O + 2-Oxoglutarate <=> (R)-2-Hydroxybutane-1,2,4-tricarboxylate + CoA (R00271, EC 2.3.3.14). Catalysed by homocitrate synthase NifV: nifV (GZ59_29480).
- Acetyl-CoA => (S)-Malate. (S)-Malate + CoA <=> Acetyl-CoA + H2O + Glyoxylate (R00472, EC 2.3.3.9). Catalysed by malate synthase: aceB (GZ59_40400).
- (S)-Malate <=> Pyruvate. (S)-Malate + NAD+ <=> Pyruvate + CO2 + NADH + H+ (R00214, EC 1.1.1.38). Catalysed by malate dehydrogenase (oxaloacetate-decarboxylating): sfcA (GZ59_17280).
- Acetyl-CoA => Malonyl-CoA. ATP + Acetyl-CoA + HCO3- <=> ADP + Orthophosphate + Malonyl-CoA (R00742, EC 6.4.1.2). Catalysed by acetyl-CoA carboxylase, biotin carboxylase subunit: accC (GZ59_02920); acetyl-CoA carboxylase carboxyl transferase subunit alpha: accA (GZ59_10870); acetyl-CoA carboxylase carboxyl transferase subunit beta: accD (GZ59_30610); acetyl-CoA carboxylase biotin carboxyl carrier protein: accB (GZ59_02930).
- Acetyl-CoA => alpha-Isopropylmalate. alpha-Isopropylmalate + CoA <=> Acetyl-CoA + 3-Methyl-2-oxobutanoic acid + H2O (R01213, EC 2.3.3.13). Catalysed by 2-isopropylmalate synthase: leuA (GZ59_38270).
- Pyruvate <=> (R)-Lactate. (R)-Lactate + Quinone <=> Pyruvate + Hydroquinone (R11591, EC 1.1.5.12). Catalysed by D-lactate dehydrogenase (quinone): dld (GZ59_31910).
- (R)-Lactate <=> Pyruvate. (R)-Lactate + NAD+ <=> Pyruvate + NADH + H+ (R00704, EC 1.1.1.28). Catalysed by D-lactate dehydrogenase (quinone): dld; D-lactate dehydrogenase: GZ59_25970.
- Oxaloacetate <=> Phosphoenolpyruvate. ATP + Oxaloacetate <=> ADP + Phosphoenolpyruvate + CO2 (R00341, EC 4.1.1.49). Catalysed by phosphoenolpyruvate carboxykinase (ATP): pckA (GZ59_41600).
- Phosphoenolpyruvate => Pyruvate. Nucleoside triphosphate + Pyruvate <=> NDP + Phosphoenolpyruvate (R02320, EC 2.7.1.40). Catalysed by pyruvate kinase: GZ59_27360, pykA.
- (S)-Malate <=> Fumarate. (S)-Malate <=> Fumarate + H2O (R01082, EC 4.2.1.2). Catalysed by fumarate hydratase, class I: fumA (GZ59_08420); fumarate hydratase, class II: fumC (GZ59_23000).
- Fumarate => Succinate. Quinone + Succinate <=> Hydroquinone + Fumarate (R02164, EC 1.3.5.1). Catalysed by succinate dehydrogenase flavoprotein subunit: frdA (GZ59_39680); succinate dehydrogenase iron-sulfur subunit: frdB (GZ59_39690); succinate dehydrogenase subunit C: frdC (GZ59_39700); succinate dehydrogenase subunit D: frdD (GZ59_39710).
- (S)-Malate <=> Oxaloacetate. (S)-Malate + FAD <=> Oxaloacetate + FADH2 (R01257, EC 1.1.5.4). Catalysed by malate dehydrogenase (quinone): mqo (GZ59_30880).
- (S)-Lactate => Pyruvate. (S)-Lactate + 2 Ferricytochrome c <=> Pyruvate + 2 Ferrocytochrome c + 2 H+ (R00196, EC 1.1.2.3). Catalysed by L-lactate dehydrogenase (cytochrome): lctD (GZ59_01250).
- Ethanol <=> Acetaldehyde. Ethanol + NADP+ <=> Acetaldehyde + NADPH + H+ (R00746, EC 1.1.1.2). Catalysed by alcohol/geraniol dehydrogenase (NADP+): GZ59_32100; alcohol dehydrogenase (NADP+): GZ59_39480.
- Acetaldehyde <=> Acetyl-CoA. Acetaldehyde + CoA + NAD+ <=> Acetyl-CoA + NADH + H+ (R00228, EC 1.2.1.10). Catalysed by acetaldehyde dehydrogenase / alcohol dehydrogenase: adhE (GZ59_22360); acetaldehyde/propanal dehydrogenase: nahO (GZ59_14670).
- Acetaldehyde <=> Acetate. Acetaldehyde + NADP+ + H2O <=> Acetate + NADPH + H+ (R00711, EC 1.2.1.-). Catalysed by aldehyde dehydrogenase: aldB (GZ59_01000).
- Ethanol <=> Acetaldehyde. Ethanol + NAD+ <=> Acetaldehyde + NADH + H+ (R00754, EC 1.1.1.1). Catalysed by S-(hydroxymethyl)glutathione dehydrogenase / alcohol dehydrogenase: adhC (GZ59_18460); acetaldehyde dehydrogenase / alcohol dehydrogenase: adhE.
- (R)-S-Lactoylglutathione => (R)-Lactate. (R)-S-Lactoylglutathione + H2O <=> Glutathione + (R)-Lactate (R01736, EC 3.1.2.6). Catalysed by hydroxyacylglutathione hydrolase: gloB (GZ59_33660), GZ59_20200.
- Methylglyoxal => Pyruvate. Methylglyoxal + NAD+ + H2O <=> Pyruvate + NADH + H+ (R00203, EC 1.2.1.22). Catalysed by lactaldehyde dehydrogenase / glycolaldehyde dehydrogenase: aldA (GZ59_01240).
- (S)-Lactaldehyde => (S)-Lactate. (S)-Lactaldehyde + NAD+ + H2O <=> (S)-Lactate + NADH + H+ (R01446, EC 1.2.1.22). Catalysed by lactaldehyde dehydrogenase / glycolaldehyde dehydrogenase: aldA.
- (R)-S-Lactoylglutathione <=> Methylglyoxal. (R)-S-Lactoylglutathione <=> Glutathione + Methylglyoxal (R02530, EC 4.4.1.5). Catalysed by lactoylglutathione lyase: gloA (GZ59_26700), GZ59_23960.

[Other genes on the map]
- tkrA (GZ59_00820): 2-ketogluconate reductase [K00090; EC 1.1.1.79, 1.1.1.81, 1.1.1.215]

[Compounds on the reference map, across all species]
Pyruvate; Acetyl-CoA; Acetate; Oxaloacetate; Succinate; Formate; Thiamin diphosphate; Phosphoenolpyruvate; Malonyl-CoA; Acetaldehyde; Fumarate; (S)-Malate; (S)-Lactate; Acetyl phosphate; (R)-Lactate; Acetoacetyl-CoA; (S)-Lactaldehyde; Ethanol; Methylglyoxal; (R)-Lactaldehyde; (R)-2-Hydroxybutane-1,2,4-tricarboxylate; (R)-2-Ethylmalate; alpha-Isopropylmalate; Acetylenedicarboxylate; (R)-S-Lactoylglutathione; 2-Hydroxyethylenedicarboxylate; 2-(alpha-Hydroxyethyl)thiamine diphosphate; Acetyl adenylate; 2-Propylmalate; Enzyme N6-(lipoyl)lysine; Enzyme N6-(dihydrolipoyl)lysine; [Dihydrolipoyllysine-residue acetyltransferase] S-acetyldihydrolipoyllysine

[Modules complete in this genome]
- Phosphate acetyltransferase-acetate kinase pathway, acetyl-CoA => acetate (M00579)
- CAM (Crassulacean acid metabolism), dark (M00168)
- Pyruvate oxidation, pyruvate => acetyl-CoA (M00307)

[Related pathways]
- Glycolysis / Gluconeogenesis; Citrate cycle (TCA cycle); Fatty acid biosynthesis; Alanine, aspartate and glutamate metabolism; Glycine, serine and threonine metabolism; Valine, leucine and isoleucine biosynthesis; Lysine biosynthesis; Glyoxylate and dicarboxylate metabolism; Propanoate metabolism; Butanoate metabolism; Nicotinate and nicotinamide metabolism
